Alternate Carbon Metabolism in Olsenella profusa F0195
Subsystem of EMBL GEMs Olsenella profusa F0195, a genome-scale metabolic model of Olsenella profusa F0195. It holds 98 reactions and 89 genes.
The model file names no subsystems; reactions are grouped by the subsystem or pathway that their identifiers have in BiGG, VMH, KEGG or MetaCyc, so a group may be only a fragment of its pathway.

reaction | equation | compartment | EC | gene rule | PMID
2-dehydro-D-gluconate reductase (NADH) | H+ + NADH + 2-Dehydro-D-gluconate → D-Gluconate + NAD+ | cytosol | - | WP_021727235.1 | -
5-dehydro-D-gluconate reductase | 5-Dehydro-D-gluconate + H+ + NADPH ⇌ D-Gluconate + NADP+ | cytosol | 1.1.1.69 | WP_021724971.1 | -
2-dehydro-D-gluconate reductase (NADPH) | H+ + NADPH + 2-Dehydro-D-gluconate → D-Gluconate + NADP+ | cytosol | 1.1.1.215 | WP_021727235.1 | -
2hh24dd hydratase | H2O + 2-Hydroxyhepta-2-4-dienedioate → 2,4-Dihydroxyhept-2-enedioate | cytosol | - | WP_084620865.1 | -
2,4-dihydroxyhept-2-ene-1,7-dioic acid aldolase | 2,4-Dihydroxyhept-2-enedioate → Pyruvate + Succinic semialdehyde | cytosol | 4.1.2.52 | - | -
Methylisocitrate lyase | Methylisocitrate ⇌ Pyruvate + Succinate | cytosol | 4.1.3.30 | - | -
Arabinose-5-phosphate isomerase | D-Ribulose 5-phosphate ⇌ D-Arabinose 5-phosphate | cytosol | 5.3.1.13 | WP_040652455.1 | -
Alpha-amylase | 1,4-alpha-D-glucan → Maltohexaose | cytosol | - | WP_021725811.1 | -
Amylomaltase (maltohexaose) | Maltose + Maltohexaose → D-Glucose + Maltoheptaose | cytosol | 2.4.1.25 | WP_021725789.1 | -
Maltodextrin glucosidase (maltoheptaose) | H2O + Maltoheptaose → D-Glucose + Maltohexaose | cytosol | 3.2.1.20 | WP_021725904.1 or WP_021726820.1 | -
Maltodextrin glucosidase (maltohexaose) | H2O + Maltohexaose → D-Glucose + Maltopentaose | cytosol | 3.2.1.20 | WP_021725904.1 or WP_021726820.1 | -
Amylomaltase (maltopentaose) | Maltose + Maltopentaose → D-Glucose + Maltohexaose | cytosol | 2.4.1.25 | WP_021725789.1 | -
Maltodextrin phosphorylase (maltohexaose) | Maltohexaose + Phosphate ⇌ D-Glucose 1-phosphate + Maltopentaose | cytosol | 2.4.1.1 | WP_021725057.1 | -
Maltodextrin phosphorylase (maltopentaose) | Maltopentaose + Phosphate ⇌ D-Glucose 1-phosphate + Maltotetraose | cytosol | 2.4.1.1 | WP_021725057.1 | -
Maltodextrin phosphorylase (maltoheptaose) | Maltoheptaose + Phosphate ⇌ D-Glucose 1-phosphate + Maltohexaose | cytosol | 2.4.1.1 | WP_021725057.1 | -
Phosphoglucomutase | D-Glucose 1-phosphate ⇌ D-Glucose 6-phosphate | cytosol | 5.4.2.5 | WP_021725165.1 or WP_021725669.1 or WP_021725863.1 or WP_021727240.1 | -
Fructoselysine phosphate deglycase | Fructoselysine Phosphate + H2O ⇌ D-Glucose 6-phosphate + L-Lysine | cytosol | - | WP_021726288.1 | -
Alpha,alpha-trehalose-phosphate synthase (UDP-forming) | D-Glucose 6-phosphate + UDPglucose → H+ + Alpha,alpha'-Trehalose 6-phosphate + UDP | cytosol | 2.4.1.15 | - | -
Trehalose-6-phosphate hydrolase | H2O + Alpha,alpha'-Trehalose 6-phosphate → D-Glucose 6-phosphate + D-Glucose | cytosol | 3.2.1.93 | WP_021726666.1 | -
Trehalose-phosphatase | H2O + Alpha,alpha'-Trehalose 6-phosphate → Phosphate + Trehalose | cytosol | 3.1.3.12 | - | -
Maltose trehalose isomerase | Trehalose ⇌ Maltose | cytosol | 5.4.99.16 | WP_021725841.1 | -
Amylomaltase (maltotriose) | Maltose + Maltotriose → D-Glucose + Maltotetraose | cytosol | 2.4.1.25 | WP_021725789.1 | -
Amylomaltase (maltotetraose) | Maltose + Maltotetraose → D-Glucose + Maltopentaose | cytosol | 2.4.1.25 | WP_021725789.1 | -
Maltodextrin glucosidase (maltopentaose) | H2O + Maltopentaose → D-Glucose + Maltotetraose | cytosol | 3.2.1.74 | WP_021725904.1 or WP_021726820.1 | -
Maltodextrin glucosidase (maltotetraose) | H2O + Maltotetraose → D-Glucose + Maltotriose | cytosol | - | WP_021725904.1 or WP_021726683.1 or WP_021726820.1 | -
Maltodextrin glucosidase (maltotriose) | H2O + Maltotriose → D-Glucose + Maltose | cytosol | 3.2.1.20 | WP_021725904.1 or WP_021726683.1 or WP_021726820.1 | -
Arbutin 6-phosphate glucohydrolase | Arbutin 6-phosphate + H2O → D-Glucose 6-phosphate + Hydroquinone | cytosol | 3.2.1.86 | WP_021726746.1 | -
Alcohol dehydrogenase (methanol) | Methanol + NAD+ ⇌ Formaldehyde + H+ + NADH | cytosol | 1.1.1.244 | WP_084620945.1 | -
Alcohol dehydrogenase (glycerol) | D-Glyceraldehyde + H+ + NADH ⇌ Glycerol + NAD+ | cytosol | 1.1.1.72 | WP_084620945.1 | -
Glycerol dehydrogenase | Glycerol + NAD+ → Dihydroxyacetone + H+ + NADH | cytosol | 1.1.1.6 | WP_021727471.1 or WP_040652030.1 | -
Glycerol kinase | ATP + Glycerol → ADP + Glycerol 3-phosphate + H+ | cytosol | 2.7.1.30 | WP_021727360.1 | -
Glycerol-3-phosphate dehydrogenase (NADP) | Glycerol 3-phosphate + NADP+ ⇌ Dihydroxyacetone phosphate + H+ + NADPH | cytosol | 1.1.1.94 | WP_051332849.1 | -
Tagatose-bisphosphate aldolase | D-Tagatose 1,6-biphosphate ⇌ Dihydroxyacetone phosphate + Glyceraldehyde 3-phosphate | cytosol | 4.1.2.40 | - | -
Glycerol-3-phosphatase | Glycerol 3-phosphate + H2O → Glycerol + Phosphate | cytosol | 3.1.3.21 | WP_021725824.1 or WP_021726527.1 or WP_040652118.1 or WP_084620851.1 | -
Alcohol dehydrogenase (butanol) | NAD+ + Butanol ⇌ Butanal + H+ + NADH | cytosol | 1.1.1, 1.1.1.- | WP_021726082.1 or WP_084620945.1 | -
Butyraldehyde:ferredoxin oxidoreductase | Butanal + H2O + Ferredoxin (oxidized form 4:2) ⇌ Butyrate (n-C4:0) + 3 H+ + Ferredoxin (reduced form 4:2) | cytosol | - | - | -
Acetyl-CoA:butyrate-CoA transferase | Acetyl-CoA + Butyrate (n-C4:0) → Acetate + Butanoyl-CoA | cytosol | 2.8.3.8 | - | -
3-methyl-2-oxobutanoate dehydrogenase (ferredoxin) | 3-Methyl-2-oxobutanoate + CoA + Ferredoxin (oxidized form 4:2) ⇌ CO2 + H+ + Isobutyryl-CoA + Ferredoxin (reduced form 4:2) | cytosol | - | - | -
Aldehyde dehydrogenase (propanal, NADP) | H2O + NADP+ + Propanal → 2 H+ + NADPH + Propionate (n-C3:0) | cytosol | - | WP_021725281.1 | -
Propionate kinase | ADP + Propanoyl phosphate ⇌ ATP + Propionate (n-C3:0) | cytosol | 2.7.2.15 | WP_021726022.1 | -
Allantoate amidohydrolase | Allantoate + 2 H+ + 2 H2O → CO2 + 2 Ammonium + (-)-Ureidoglycolate | cytosol | 3.5.3.9 | WP_021725246.1 | -
Altronate hydrolase | D-Altronate → 2-Dehydro-3-deoxy-D-gluconate + H2O | cytosol | 4.2.1.7 | WP_021726648.1 | -
2-dehydro-3-deoxygluconokinase | 2-Dehydro-3-deoxy-D-gluconate + ATP → 2-Dehydro-3-deoxy-D-gluconate 6-phosphate + ADP + H+ | cytosol | 2.7.1.45 | WP_021726760.1 or WP_040652070.1 | -
L-arabinose isomerase | L-Arabinose ⇌ L-Ribulose | cytosol | 5.3.1.4 | WP_021726119.1 | -
L-ribulokinase (L-ribulose) | ATP + L-Ribulose → ADP + H+ + L-Ribulose 5-phosphate | cytosol | 2.7.1.16 | WP_021726051.1 | -
L-ribulose-phosphate 4-epimerase | L-Ribulose 5-phosphate ⇌ D-Xylulose 5-phosphate | cytosol | 5.1.3.4 | WP_021726740.1 or WP_040651830.1 | -
Arginine deiminase | L-Arginine + H2O → L-Citrulline + Ammonium | cytosol | 3.5.3.6 | WP_021726032.1 | -
L-ascorbate 6-phosphate lactonase | L-ascorbate-6-phosphate + H2O → 3-keto-L-gulonate-6-phosphate + H+ | cytosol | 3.1.1.- | WP_021726364.1 | -
3-keto-L-gulonate 6-phosphate decarboxylase | 3-keto-L-gulonate-6-phosphate + H+ → CO2 + L-Xylulose 5-phosphate | cytosol | 4.1.1.85 | - | -
L-xylulose 5-phosphate 3-epimerase | L-Xylulose 5-phosphate → L-Ribulose 5-phosphate | cytosol | 5.1.3.22 | WP_021726365.1 or WP_040651830.1 | -
6-phospho-beta-glucosidase | H2O + 6pgg c → D-Glucose 6-phosphate + D-Glucose | cytosol | - | WP_021726746.1 | -
2,3-diaminopropionate amonnia lyase | 2,3-diaminopropionate + H2O → 2 Ammonium + Pyruvate | cytosol | 4.3.1.15 | WP_021725733.1 | -
Deoxyribokinase | ATP + Deoxyribose → 2-Deoxy-D-ribose 5-phosphate + ADP + H+ | cytosol | 2.7.1.15 | WP_040652599.1 | -
Deoxyribose-phosphate aldolase | 2-Deoxy-D-ribose 5-phosphate → Acetaldehyde + Glyceraldehyde 3-phosphate | cytosol | 4.1.2.4 | WP_021726280.1 or WP_040652533.1 | -
Aldehyde dehydrogenase (acetaldehyde, NAD) | Acetaldehyde + H2O + NAD+ → Acetate + 2 H+ + NADH | cytosol | 1.2.1.5 | WP_021725281.1 | -
Aldehyde dehydrogenase (acetaldehyde, NADP) | Acetaldehyde + H2O + NADP+ → Acetate + 2 H+ + NADPH | cytosol | 1.2.1.5 | WP_021725281.1 | -
Beta-fructofuranosidase | H2O + Sucrose 6-phosphate → D-Fructose + D-Glucose 6-phosphate | cytosol | 3.2.1.26 | WP_021725792.1 or WP_021725853.1 or WP_021725950.1 or WP_021726972.1 | -
Hexokinase (D-fructose:ATP) | ATP + D-Fructose → ADP + D-Fructose 6-phosphate + H+ | cytosol | 2.7.1.4 | WP_021725441.1 or WP_021725976.1 | -
D-fructose 6-phosphate phosphatase | D-Fructose 6-phosphate + H2O → D-Fructose + Phosphate | cytosol | - | WP_021725824.1 or WP_021726527.1 or WP_040652118.1 or WP_084620851.1 | -
Mannose-6-phosphate isomerase | D-Mannose 6-phosphate ⇌ D-Fructose 6-phosphate | cytosol | 5.3.1.8 | WP_040651644.1 | -
Formyl-CoA Transferase | Formyl-CoA + Oxalate ⇌ Formate + Oxalyl-CoA | cytosol | 2.8.3.16 | WP_084620792.1 | -
Fructose-1-phosphate kinase | ATP + D-Fructose 1-phosphate → ADP + D-Fructose 1,6-bisphosphate + H+ | cytosol | 2.7.1.56 | WP_021724938.1 or WP_021726210.1 | -
Fructoselysine Kinase | ATP + Fructoselysine → ADP + Fructoselysine Phosphate + H+ | cytosol | - | WP_021726290.1 | -
Glucosamine-6-phosphate deaminase | D-Glucosamine 6-phosphate + H2O → D-Fructose 6-phosphate + Ammonium | cytosol | 3.5.99.6 | WP_040651714.1 | -
Galactarate dehydratase | D-Galactarate → 5-Dehydro-4-deoxy-D-glucarate + H2O | cytosol | 4.2.1.42 | WP_040650651.1 | -
5-dehydro-4-deoxyglucarate aldolase | 5-Dehydro-4-deoxy-D-glucarate → 2-Hydroxy-3-oxopropanoate + Pyruvate | cytosol | 4.1.2.20 | - | -
Tartronate semialdehyde reductase | 2-Hydroxy-3-oxopropanoate + H+ + NADH ⇌ (R)-Glycerate + NAD+ | cytosol | 1.1.1.60 | WP_021724897.1 | -
A-galactosidase (melibiose) | H2O + Melibiose → D-Galactose + D-Glucose | cytosol | 3.2.1.22 | WP_021725928.1 or WP_021726820.1 | -
Galactokinase | ATP + D-Galactose ⇌ ADP + Alpha-D-Galactose 1-phosphate + H+ | cytosol | 2.7.1.6 | WP_021725865.1 | -
Glucarate dehydratase | D-Glucarate → 5-Dehydro-4-deoxy-D-glucarate + H2O | cytosol | 4.2.1.40 | WP_021724891.1 or WP_021724898.1 | -
Galactitol-1-phosphate dehydrogenase | Galactitol 1-phosphate + NAD+ ⇌ H+ + NADH + D-Tagatose 6-phosphate | cytosol | 1.1.1.251, 1.1.1. | WP_084620913.1 | -
Phosphofructokinase | ATP + D-Tagatose 6-phosphate → ADP + H+ + D-Tagatose 1,6-biphosphate | cytosol | 2.7.1.56 | WP_021726496.1 | -
Glucuronate isomerase (D-glucuronate) | D-Glucuronate ⇌ D-Fructuronate | cytosol | 5.3.1.12 | WP_021726732.1 | -
Mannonate oxidoreductase | D-Mannonate + NAD+ ⇌ D-Fructuronate + H+ + NADH | cytosol | 1.1.1.57 | - | -
Glucuronate isomerase (D-galacturonate) | D-Galacturonate ⇌ D-Tagaturonate | cytosol | 5.3.1.12 | WP_021726732.1 | -
Tagaturonate reductase | D-Altronate + NAD+ ⇌ H+ + NADH + D-Tagaturonate | cytosol | 1.1.1.58 | WP_021726700.1 | -
Hydroxypyruvate reductase (NADH) | H+ + Hydroxypyruvate + NADH → (R)-Glycerate + NAD+ | cytosol | 1.1.1.81 | WP_021725229.1 or WP_021726818.1 or WP_021727235.1 or WP_084620810.1 | -
Hydroxypyruvate reductase (NADPH) | H+ + Hydroxypyruvate + NADPH → (R)-Glycerate + NADP+ | cytosol | 1.1.1.81 | WP_021727235.1 | -
Ketoinositol reductase | Myo-Inositol + NADP+ ⇌ H+ + NADPH + 2-Inosose | cytosol | - | WP_021725022.1 | -
Lactaldehyde dehydrogenase | H2O + L-Lactaldehyde + NAD+ → 2 H+ + L-Lactate + NADH | cytosol | 1.2.1.22 | WP_021725281.1 or WP_021726821.1 | -
Lacaldehyde reductase (S-propane-1,2-diol forming) | H+ + L-Lactaldehyde + NADH ⇌ (S)-Propane-1,2-diol + NAD+ | cytosol | 1.1.1.77 | WP_084620945.1 | -
Malate decarboxylating oxidoreductase (decarboxylating) | D-Malate + NAD+ → CO2 + NADH + Pyruvate | cytosol | 1.1.1.83 | WP_021726965.1 | -
D-mannonate hydrolyase | D-Mannonate → 2-Dehydro-3-deoxy-D-gluconate + H2O | cytosol | 4.2.1.8 | WP_021726733.1 | -
2-Oxobutanoate formate lyase | 2-Oxobutanoate + CoA → Formate + Propanoyl-CoA | cytosol | 2.3.1.54 | (WP_021725783.1 and WP_021725907.1) or (WP_021726529.1 and WP_021726531.1) or (WP_021726827.1 and WP_021726918.1) | -
2-methylcitrate synthase | H2O + Oxaloacetate + Propanoyl-CoA → 2-Methylcitrate + CoA + H+ | cytosol | 2.3.3.5 | WP_040651287.1 | -
2-methylcitrate dehydratase | 2-Methylcitrate → Cis-2-Methylaconitate + H2O | cytosol | 4.2.1.79 | - | -
2-methylisocitrate dehydratase | Cis-2-Methylaconitate + H2O ⇌ Methylisocitrate | cytosol | 4.2.1.99 | WP_040651750.1 | -
Phosphate acetyltransferase | Phosphate + Propanoyl-CoA → CoA + Propanoyl phosphate | cytosol | 2.3.1.8 | WP_021726162.1 | -
Phosphomannomutase | D-Mannose 1-phosphate ⇌ D-Mannose 6-phosphate | cytosol | 5.4.2.8 | WP_021725669.1 or WP_021727210.1 | -
Mannose 6-phosphate phosphatase | H2O + D-Mannose 6-phosphate → D-Mannose + Phosphate | cytosol | - | WP_021725824.1 or WP_021726527.1 or WP_040652118.1 or WP_084620851.1 | -
Hexokinase (D-mannose:ATP) | ATP + D-Mannose → ADP + H+ + D-Mannose 6-phosphate | cytosol | 2.7.1.7 | - | -
Phosphopentomutase | Alpha-D-Ribose 1-phosphate ⇌ Alpha-D-Ribose 5-phosphate | cytosol | 5.4.2, 5.4.2.2, 5.4.2.7 | WP_021725669.1 | -
Ribose 5-phosphate phosphatase | H2O + Alpha-D-Ribose 5-phosphate → Phosphate + D-Ribose | cytosol | - | WP_021725824.1 or WP_021726527.1 or WP_040652118.1 or WP_084620851.1 | -
Ribokinase | ATP + D-Ribose → ADP + H+ + Alpha-D-Ribose 5-phosphate | cytosol | 2.7.1.15 | WP_021725620.1 or WP_040652599.1 | -
Sucrose hydrolyzing enzyme | H2O + Sucrose → D-Fructose + D-Glucose | cytosol | 3.2.1.48 | WP_021725792.1 or WP_021725853.1 or WP_021725904.1 or WP_021725950.1 | -
UDPglucose 4-epimerase | UDPglucose ⇌ UDPgalactose | cytosol | 5.1.3.2 | WP_021725737.1 or WP_021726482.1 or WP_021727233.1 | -
Xylose isomerase | D-Xylose ⇌ D-Xylulose | cytosol | 5.3.1.5 | - | -
Xylulokinase | ATP + D-Xylulose → ADP + H+ + D-Xylulose 5-phosphate | cytosol | 2.7.1.17 | WP_021726973.1 | -